One subsystem of AGORA 1.03 Lactobacillus delbrueckii subsp. bulgaricus ATCC BAA-365, a genome-scale metabolic model of Lactobacillus delbrueckii subsp. bulgaricus ATCC BAA-365: 11 reactions and 12 genes.

1. adenylsuccinate lyase, EC 4.3.2.2
   N6-(1,2-Dicarboxyethyl)-AMP <-> AMP + Fumarate  (cytosol)
   Genes: 321956.5.peg.1163

2. adenylosuccinate lyase, EC 4.3.2.2
   (S)-2-[5-Amino-1-(5-phospho-D-ribosyl)imidazole-4-carboxamido]succinate <-> 5-Amino-1-(5-Phospho-D-ribosyl)imidazole-4-carboxamide + Fumarate  (cytosol)
   Genes: 321956.5.peg.1163

3. Phosphoribosylaminoimidazolecarboxamide Formyltransferase, EC 2.1.2.3
   10-Formyltetrahydrofolate + 5-Amino-1-(5-Phospho-D-ribosyl)imidazole-4-carboxamide <-> 5-Formamido-1-(5-phospho-D-ribosyl)imidazole-4-carboxamide + 5,6,7,8-Tetrahydrofolate  (cytosol)
   Genes: 321956.5.peg.1155

4. IMP Cyclohydrolase, EC 2.1.2.3, 3.5.4.10
   H2O + IMP <-> 5-Formamido-1-(5-phospho-D-ribosyl)imidazole-4-carboxamide  (cytosol)
   Genes: 321956.5.peg.1155

5. Glutamine Phosphoribosyldiphosphate Amidotransferase, EC 2.4.2.14
   L-glutamine + H2O + 5-Phospho-alpha-D-ribose 1-diphosphate -> L-glutamate(1-) + Diphosphate + 5-Phospho-beta-D-ribosylamine  (cytosol)
   Genes: 321956.5.peg.1158

6. phosphoribosylglycinamide synthetase
   ATP + Glycine + 5-Phospho-beta-D-ribosylamine -> ADP + N1-(5-Phospho-D-ribosyl)glycinamide + H+ + phosphate  (cytosol)
   Genes: 321956.5.peg.1154

7. phosphoribosylglycinamide formyltransferase, irreversible
   10-Formyltetrahydrofolate + N1-(5-Phospho-D-ribosyl)glycinamide -> N2-Formyl-N1-(5-phospho-D-ribosyl)glycinamide + H+ + 5,6,7,8-Tetrahydrofolate  (cytosol)
   Genes: 321956.5.peg.1156

8. Phosphoribosylformylglycinamidine Synthase, EC 6.3.5.3
   ATP + N2-Formyl-N1-(5-phospho-D-ribosyl)glycinamide + L-glutamine + H2O -> ADP + 2-(Formamido)-N1-(5-phospho-D-ribosyl)acetamidine + L-glutamate(1-) + H+ + phosphate  (cytosol)
   Genes: 321956.5.peg.1159 or (321956.5.peg.1160 and 321956.5.peg.1161)

9. phosphoribosylaminoimidazole synthase, EC 6.3.3.1
   ATP + 2-(Formamido)-N1-(5-phospho-D-ribosyl)acetamidine -> ADP + 5-amino-1-(5-phospho-D-ribosyl)imidazole + 2 H+ + phosphate  (cytosol)
   Genes: 321956.7.peg.1311

10. Phosphoribosylaminoimidazole carboxylase
   5-amino-1-(5-phospho-D-ribosyl)imidazole + ATP + Bicarbonate -> 5-amino-1-(5-phospho-D-ribosyl)imidazole-4-carboxylate + ADP + H+ + phosphate  (cytosol)
   Genes: 321956.7.peg.1318 and 321956.7.peg.1319

11. phosphoribosylaminoimidazolesuccinocarboxamide synthase, EC 6.3.2.6
   5-amino-1-(5-phospho-D-ribosyl)imidazole-4-carboxylate + L-aspartate(1-) + ATP -> (S)-2-[5-Amino-1-(5-phospho-D-ribosyl)imidazole-4-carboxamido]succinate + ADP + H+ + phosphate  (cytosol)
   Genes: 321956.5.peg.1162

Genes: 321956.5.peg.1163, 321956.5.peg.1155, 321956.7.peg.1318, 321956.7.peg.1319, 321956.5.peg.1156, 321956.5.peg.1158, 321956.5.peg.1154, 321956.7.peg.1311, 321956.5.peg.1162, 321956.5.peg.1159, 321956.5.peg.1160, 321956.5.peg.1161

Subsystem: Purine synthesis